Glucosinolate biosynthesis in Anaeromyxobacter sp. (strain K)
Subsystem of Path2Models BMID000000141492, a genome-scale metabolic model of Anaeromyxobacter sp. (strain K). It holds 3 reactions and 5 genes.
The model assigns no subsystems; reactions are grouped by the KEGG pathway of their KEGG reaction, so a group may be only a fragment of its pathway. Arrows are two-way because the pipeline did not curate directions.

1. L-Valine:2-oxoglutarate aminotransferase, EC 2.6.1.42, 2.6.1.6
   3-methyl-2-oxobutanoate + L-glutamate ⇌ L-valine zwitterion + 2-oxoglutarate  (intracellular)
   Genes: AnaeK_1108 or AnaeK_2744 or AnaeK_3509 or MetaCyc_GHB0_1117_MONOMER or MetaCyc_GHB0_3560_MONOMER

2. L-Isoleucine:2-oxoglutarate aminotransferase, EC 2.6.1.42, 2.6.1.67
   2-oxoglutarate + L-isoleucine zwitterion ⇌ (S)-3-methyl-2-oxovalerate + L-glutamate  (intracellular)
   Genes: AnaeK_1108 or AnaeK_2744 or AnaeK_3509 or MetaCyc_GHB0_1117_MONOMER or MetaCyc_GHB0_3560_MONOMER

3. L-Leucine:2-oxoglutarate aminotransferase, EC 2.6.1.42, 2.6.1.6, 2.6.1.67
   4-methyl-2-oxopentanoate + L-glutamate ⇌ L-leucine zwitterion + 2-oxoglutarate  (intracellular)
   Genes: AnaeK_1108 or AnaeK_2744 or AnaeK_3509 or MetaCyc_GHB0_1117_MONOMER or MetaCyc_GHB0_3560_MONOMER

Genes: AnaeK_1108, AnaeK_2744, AnaeK_3509, MetaCyc_GHB0_1117_MONOMER, MetaCyc_GHB0_3560_MONOMER